A KEGG organism pathway
Organism: Lactococcus petauri (Prokaryotes > Bacteria > Bacilli > Lactococcus)
Projected from a reference pathway through KEGG orthologs, so not all of it need apply to this organism.
Only part of this genome's gene assignments is listed here.

[Reaction sequence 1]
1. alpha-D-Glucose => alpha-D-Glucose 6-phosphate. ATP + alpha-D-Glucose <=> ADP + alpha-D-Glucose 6-phosphate (R01786, EC 2.7.1.2). Catalysed by glucokinase: glcK (lgb_01799).
2. alpha-D-Glucose 6-phosphate <=> D-Fructose 6-phosphate (R13199, EC 5.3.1.9). Catalysed by glucose-6-phosphate isomerase: pgi (lgb_01923).
3. D-Fructose 6-phosphate => D-Fructose 1,6-bisphosphate. ATP + D-Fructose 6-phosphate <=> ADP + D-Fructose 1,6-bisphosphate (R00756, EC 2.7.1.11). Catalysed by 6-phosphofructokinase 1: pfkA (lgb_00653).
4. D-Fructose 1,6-bisphosphate <=> Glycerone phosphate + D-Glyceraldehyde 3-phosphate (R01068, EC 4.1.2.13). Catalysed by fructose-bisphosphate aldolase, class II: fba_2 (lgb_01722).
5. Glycerone phosphate <=> D-Glyceraldehyde 3-phosphate. D-Glyceraldehyde 3-phosphate <=> Glycerone phosphate (R01015, EC 5.3.1.1). Catalysed by triosephosphate isomerase (TIM): tpiA (lgb_00685).
6. D-Glyceraldehyde 3-phosphate <=> 3-Phospho-D-glyceroyl phosphate. D-Glyceraldehyde 3-phosphate + Orthophosphate + NAD+ <=> 3-Phospho-D-glyceroyl phosphate + NADH + H+ (R01061, EC 1.2.1.12). Catalysed by glyceraldehyde 3-phosphate dehydrogenase (phosphorylating): gap (lgb_01985).
7. 3-Phospho-D-glyceroyl phosphate <=> 3-Phospho-D-glycerate. ATP + 3-Phospho-D-glycerate <=> ADP + 3-Phospho-D-glyceroyl phosphate (R01512, EC 2.7.2.3). Catalysed by phosphoglycerate kinase: pgk (lgb_01874).
8. 3-Phospho-D-glycerate <=> 2-Phospho-D-glycerate. 2-Phospho-D-glycerate <=> 3-Phospho-D-glycerate (R01518, EC 5.4.2.11). Catalysed by 2,3-bisphosphoglycerate-dependent phosphoglycerate mutase: gpmA_1 (lgb_00214).
9. 2-Phospho-D-glycerate <=> Phosphoenolpyruvate. 2-Phospho-D-glycerate <=> Phosphoenolpyruvate + H2O (R00658, EC 4.2.1.11). Catalysed by enolase 1/2/3: eno (lgb_01499).
10. Phosphoenolpyruvate => Pyruvate. ATP + Pyruvate <=> ADP + Phosphoenolpyruvate (R00200, EC 2.7.1.40). Catalysed by pyruvate kinase: pyk (lgb_00654).

[Reaction sequence 2]
1. beta-D-Glucose 6-phosphate => D-Glucono-1,5-lactone 6-phosphate. beta-D-Glucose 6-phosphate + NADP+ <=> D-Glucono-1,5-lactone 6-phosphate + NADPH + H+ (R02736, EC 1.1.1.363, 1.1.1.49). Catalysed by glucose-6-phosphate 1-dehydrogenase: zwf (lgb_01968). Alternatively: beta-D-Glucose 6-phosphate + NAD+ <=> D-Glucono-1,5-lactone 6-phosphate + NADH + H+ (R10907, EC 1.1.1.363). Catalysed by glucose-6-phosphate 1-dehydrogenase: zwf.
2. D-Glucono-1,5-lactone 6-phosphate => 6-Phospho-D-gluconate. D-Glucono-1,5-lactone 6-phosphate + H2O <=> 6-Phospho-D-gluconate (R02035, EC 3.1.1.31). Catalysed by 6-phosphogluconolactonase: pgl (lgb_01918).
3. 6-Phospho-D-gluconate => D-Ribulose 5-phosphate. 6-Phospho-D-gluconate + NADP+ <=> D-Ribulose 5-phosphate + CO2 + NADPH + H+ (R01528, EC 1.1.1.44). Catalysed by 6-phosphogluconate dehydrogenase: lgb_00547, lgb_01286, gnd (lgb_01518). Alternatively: 6-Phospho-D-gluconate + NAD+ <=> D-Ribulose 5-phosphate + CO2 + NADH + H+ (R10221, EC 1.1.1.343). Catalysed by 6-phosphogluconate dehydrogenase: lgb_00547, lgb_01286, gnd.

[Reaction sequence 3]
1. Pyruvate + Thiamin diphosphate => 2-(alpha-Hydroxyethyl)thiamine diphosphate. Pyruvate + Thiamin diphosphate <=> 2-(alpha-Hydroxyethyl)thiamine diphosphate + CO2 (R00014, EC 1.2.4.1). Catalysed by pyruvate dehydrogenase E1 component subunit alpha: pdhA (lgb_00029); pyruvate dehydrogenase E1 component subunit beta: pdhB (lgb_00028).
2. 2-(alpha-Hydroxyethyl)thiamine diphosphate + Enzyme N6-(lipoyl)lysine <=> [Dihydrolipoyllysine-residue acetyltransferase] S-acetyldihydrolipoyllysine + Thiamin diphosphate (R03270, EC 1.2.4.1). Catalysed by pyruvate dehydrogenase E1 component subunit alpha: pdhA; pyruvate dehydrogenase E1 component subunit beta: pdhB.
3. [Dihydrolipoyllysine-residue acetyltransferase] S-acetyldihydrolipoyllysine => Acetyl-CoA + Enzyme N6-(dihydrolipoyl)lysine. Acetyl-CoA + Enzyme N6-(dihydrolipoyl)lysine <=> CoA + [Dihydrolipoyllysine-residue acetyltransferase] S-acetyldihydrolipoyllysine (R02569, EC 2.3.1.12). Catalysed by pyruvate dehydrogenase E2 component (dihydrolipoyllysine-residue acetyltransferase): pdhC (lgb_00027).
* Alternative to steps 1-3: Pyruvate => Acetyl-CoA. Pyruvate + CoA + NAD+ <=> Acetyl-CoA + CO2 + NADH + H+ (R00209, EC 1.2.1.104). Catalysed by pyruvate dehydrogenase E1 component subunit alpha: pdhA; pyruvate dehydrogenase E1 component subunit beta: pdhB; dihydrolipoyl dehydrogenase: pdhD (lgb_00026); pyruvate dehydrogenase E2 component (dihydrolipoyllysine-residue acetyltransferase): pdhC. Alternatively: 2 Reduced ferredoxin + Acetyl-CoA + CO2 + 2 H+ <=> 2 Oxidized ferredoxin + Pyruvate + CoA (R01196, EC 1.2.7.1). Catalysed by pyruvate-ferredoxin/flavodoxin oxidoreductase: lgb_00309. Alternatively: Pyruvate + CoA + Oxidized flavodoxin <=> Acetyl-CoA + CO2 + Reduced flavodoxin (R10866, EC 1.2.8.1). Catalysed by pyruvate-ferredoxin/flavodoxin oxidoreductase: lgb_00309.
4. Enzyme N6-(dihydrolipoyl)lysine => Enzyme N6-(lipoyl)lysine. Enzyme N6-(dihydrolipoyl)lysine + NAD+ <=> Enzyme N6-(lipoyl)lysine + NADH + H+ (R07618, EC 1.8.1.4). Catalysed by dihydrolipoyl dehydrogenase: pdhD.

[Reaction sequence 4]
1. L-Serine => O-Acetyl-L-serine. L-Serine + Acetyl-CoA <=> O-Acetyl-L-serine + CoA (R00586, EC 2.3.1.30). Catalysed by serine O-acetyltransferase: cysE (lgb_01670).
2. O-Acetyl-L-serine + Hydrogen sulfide => L-Cysteine. O-Acetyl-L-serine + Hydrogen sulfide <=> L-Cysteine + Acetate (R00897, EC 2.5.1.47). Catalysed by cysteine synthase: cysK (lgb_00335).

[Reaction sequence 5]
1. Acetyl-CoA <=> Acetyl phosphate. Acetyl-CoA + Orthophosphate <=> CoA + Acetyl phosphate (R00230, EC 2.3.1.8). Catalysed by phosphate acetyltransferase: pta (lgb_01327).
2. Acetyl phosphate <=> Acetate. ATP + Acetate <=> ADP + Acetyl phosphate (R00315, EC 2.7.2.1). Catalysed by acetate kinase: ackA_1 (lgb_01793), ackA_2 (lgb_01794).

[Reaction sequence 6 (genes listed for only part of it)]
1. beta-D-Glucose 6-phosphate => D-Glucono-1,5-lactone 6-phosphate. Reaction R02736 (zwf), as in step 1 of reaction sequence 2. Alternatively: Reaction R10907 (zwf), as in step 1 of reaction sequence 2.
2. D-Glucono-1,5-lactone 6-phosphate => 6-Phospho-D-gluconate. Reaction R02035 (pgl), as in step 2 of reaction sequence 2.
3. 6-Phospho-D-gluconate => D-Ribulose 5-phosphate. Reaction R01528 (lgb_00547, lgb_01286, gnd), as in step 3 of reaction sequence 2. Alternatively: Reaction R10221 (lgb_00547, lgb_01286, gnd), as in step 3 of reaction sequence 2.
4. D-Ribulose 5-phosphate <=> D-Xylulose 5-phosphate (R01529, EC 5.1.3.1). Catalysed by ribulose-phosphate 3-epimerase: rpe (lgb_01734).
5. From the product of step 3: D-Ribulose 5-phosphate <=> D-Ribose 5-phosphate. D-Ribose 5-phosphate <=> D-Ribulose 5-phosphate (R01056, EC 5.3.1.6). Catalysed by ribose 5-phosphate isomerase A: rpiA (lgb_01976).
6. D-Ribose 5-phosphate + D-Xylulose 5-phosphate <=> Sedoheptulose 7-phosphate + D-Glyceraldehyde 3-phosphate. Sedoheptulose 7-phosphate + D-Glyceraldehyde 3-phosphate <=> D-Ribose 5-phosphate + D-Xylulose 5-phosphate (R01641, EC 2.2.1.1). Catalysed by transketolase: tkt (lgb_01368).
7. Sedoheptulose 7-phosphate + D-Glyceraldehyde 3-phosphate <=> D-Erythrose 4-phosphate + D-Fructose 6-phosphate. Reaction R08575.
8. D-Erythrose 4-phosphate + D-Xylulose 5-phosphate <=> D-Fructose 6-phosphate + D-Glyceraldehyde 3-phosphate. D-Fructose 6-phosphate + D-Glyceraldehyde 3-phosphate <=> D-Erythrose 4-phosphate + D-Xylulose 5-phosphate (R01067, EC 2.2.1.1). Catalysed by transketolase: tkt.
9. D-Fructose 6-phosphate <=> alpha-D-Glucose 6-phosphate. Reaction R13199 (pgi), as in step 2 of reaction sequence 1.
10. alpha-D-Glucose 6-phosphate <=> beta-D-Glucose 6-phosphate (R02739, EC 5.3.1.9). Catalysed by glucose-6-phosphate isomerase: pgi.

[Reaction sequence 7 (genes listed for only part of it)]
1. D-Gluconic acid => 2-Dehydro-3-deoxy-D-gluconate. Reaction R01538.
2. 2-Dehydro-3-deoxy-D-gluconate => 2-Dehydro-3-deoxy-6-phospho-D-gluconate. ATP + 2-Dehydro-3-deoxy-D-gluconate <=> ADP + 2-Dehydro-3-deoxy-6-phospho-D-gluconate (R01541, EC 2.7.1.45). Catalysed by 2-dehydro-3-deoxygluconokinase: kdgK (lgb_01400).
3. 2-Dehydro-3-deoxy-6-phospho-D-gluconate <=> D-Glyceraldehyde 3-phosphate + Pyruvate (R05605, EC 4.1.2.14). Catalysed by 2-dehydro-3-deoxyphosphogluconate aldolase / (4S)-4-hydroxy-2-oxoglutarate aldolase: kdgA (lgb_01399).
4. D-Glyceraldehyde 3-phosphate <=> 3-Phospho-D-glyceroyl phosphate. Reaction R01061 (gap), as in step 6 of reaction sequence 1.
5. 3-Phospho-D-glyceroyl phosphate <=> 3-Phospho-D-glycerate. Reaction R01512 (pgk), as in step 7 of reaction sequence 1.

[Further reactions]
* Acetyl-CoA => Malonyl-CoA. ATP + Acetyl-CoA + HCO3- <=> ADP + Orthophosphate + Malonyl-CoA (R00742, EC 6.4.1.2). Catalysed by acetyl-CoA carboxylase, biotin carboxylase subunit: accC (lgb_00526); acetyl-CoA carboxylase carboxyl transferase subunit alpha: accA (lgb_00529); acetyl-CoA carboxylase carboxyl transferase subunit beta: accD (lgb_00528); acetyl-CoA carboxylase biotin carboxyl carrier protein: accB (lgb_00524).
* Acetoacetyl-CoA <=> Acetyl-CoA. 2 Acetyl-CoA <=> CoA + Acetoacetyl-CoA (R00238, EC 2.3.1.9). Catalysed by acetyl-CoA C-acetyltransferase: thlA (lgb_01252).
* D-Erythrose 4-phosphate + Glycerone phosphate => Sedoheptulose 1,7-bisphosphate. Sedoheptulose 1,7-bisphosphate <=> Glycerone phosphate + D-Erythrose 4-phosphate (R01829, EC 4.1.2.13). Catalysed by fructose-bisphosphate aldolase, class II: fba_2.
* Pyruvate => Phosphoenolpyruvate. ATP + Pyruvate + Orthophosphate <=> AMP + Phosphoenolpyruvate + Diphosphate (R00206, EC 2.7.9.1). Catalysed by pyruvate, orthophosphate dikinase: ppdK (lgb_01156).
* Pyruvate => Oxaloacetate. ATP + Pyruvate + HCO3- <=> ADP + Orthophosphate + Oxaloacetate (R00344, EC 6.4.1.1). Catalysed by pyruvate carboxylase: pycA (lgb_00366).
* Glycine => L-Serine. 5,10-Methylenetetrahydrofolate + Glycine + H2O <=> Tetrahydrofolate + L-Serine (R00945, EC 2.1.2.1). Catalysed by glycine hydroxymethyltransferase: glyA (lgb_01533).
* Glycine => Ammonia. Glycine + Tetrahydrofolate + NAD+ <=> 5,10-Methylenetetrahydrofolate + Ammonia + CO2 + NADH + H+ (R01221, EC 1.4.1.27). Catalysed by dihydrolipoyl dehydrogenase: pdhD.
* Formate + Tetrahydrofolate => 10-Formyltetrahydrofolate. Tetrahydrofolate + Formate + ATP <=> ADP + Orthophosphate + 10-Formyltetrahydrofolate (R00943, EC 6.3.4.3). Catalysed by formate--tetrahydrofolate ligase: fhs1 (lgb_00766).
* 10-Formyltetrahydrofolate => 5,10-Methenyltetrahydrofolate. 5,10-Methenyltetrahydrofolate + H2O <=> 10-Formyltetrahydrofolate + H+ (R01655, EC 3.5.4.9). Catalysed by methylenetetrahydrofolate dehydrogenase (NADP+) / methenyltetrahydrofolate cyclohydrolase: folD (lgb_00574).
* 5,10-Methenyltetrahydrofolate => 5,10-Methylenetetrahydrofolate. 5,10-Methylenetetrahydrofolate + NADP+ <=> 5,10-Methenyltetrahydrofolate + NADPH (R01220, EC 1.5.1.5). Catalysed by methylenetetrahydrofolate dehydrogenase (NADP+) / methenyltetrahydrofolate cyclohydrolase: folD.
* Dihydrolipoylprotein => Lipoylprotein. Dihydrolipoylprotein + NAD+ <=> Lipoylprotein + NADH + H+ (R03815, EC 1.8.1.4). Catalysed by dihydrolipoyl dehydrogenase: pdhD.
* D-Ribose 5-phosphate <=> 5-Phospho-alpha-D-ribose 1-diphosphate. ATP + D-Ribose 5-phosphate <=> AMP + 5-Phospho-alpha-D-ribose 1-diphosphate (R01049, EC 2.7.6.1). Catalysed by ribose-phosphate pyrophosphokinase: prs (lgb_01314), prs2 (lgb_01675).
* 2-Oxoglutarate => Succinyl-CoA. 2-Oxoglutarate + CoA + NAD+ <=> Succinyl-CoA + CO2 + NADH + H+ (R08549, EC 1.2.1.105). Catalysed by dihydrolipoyl dehydrogenase: pdhD.
* alpha-D-Glucose 6-phosphate <=> beta-D-Fructose 6-phosphate (R02740, EC 5.3.1.9). Catalysed by glucose-6-phosphate isomerase: pgi.
* L-Serine => Ammonia + Pyruvate. L-Serine <=> Pyruvate + Ammonia (R00220, EC 4.3.1.17, 4.3.1.19). Catalysed by L-serine dehydratase: sdhA (lgb_01304), sdhB (lgb_01305); threonine dehydratase: tdcB (lgb_01859).
* Ammonia => Carbamoyl phosphate. ATP + Ammonia + HCO3- <=> ADP + Carbamoyl phosphate + H2O (R00150, EC 2.7.2.2). Catalysed by carbamate kinase: arcC1 (lgb_00105).
* D-Gluconic acid => 6-Phospho-D-gluconate. ATP + D-Gluconic acid <=> ADP + 6-Phospho-D-gluconate (R01737, EC 2.7.1.12). Catalysed by gluconokinase: xylB_1 (lgb_00550), xylB_2 (lgb_01285).

The pathway described above: Carbon metabolism - Lactococcus petauri
KEGG pathway lpet01200
Class: Pathway map

[Modules complete in this genome]
* Cysteine biosynthesis, serine => cysteine (M00021)
* Glycolysis, core module involving three-carbon compounds (M00002)
* PRPP biosynthesis, ribose-5P => PRPP (M00005)
* Pentose phosphate pathway, oxidative phase, glucose-6P => ribulose-5P (M00006)
* Glycolysis (Embden-Meyerhof pathway), glucose => pyruvate (M00001)
* Phosphate acetyltransferase-acetate kinase pathway, acetyl-CoA => acetate (M00579)
* Pyruvate oxidation, pyruvate => acetyl-CoA (M00307)
